One subsystem of 2016_01_12_model (marichards/methanococcus), a genome-scale metabolic model of an organism or community that the file does not name: 7 reactions and 6 genes.

- Acetyl-CoA + H2O + Acetoacetyl-CoA -> H+ + CoA + HMG-CoA in the cytosol. (S)-3-Hydroxy-3-methylglutaryl-CoA acetoacetyl-CoA-lyase (EC 2.3.3.10, 4.1.3.5), encoded by mmp1211.
- 2 H+ + 2 NADPH + HMG-CoA -> CoA + 2 NADP + Mevalonic acid in the cytosol. (R)-Mevalonate:NADP+ oxidoreductase (CoA acylating) (EC 1.1.1.34), encoded by mmp0087.
- ATP + Mevalonic acid <-> ADP + 5-phosphomevalonate in the cytosol. ATP:(R)-mevalonate 5-phosphotransferase (EC 2.7.1.36), encoded by mmp1335.
- 5-phosphomevalonate <-> CO2 + Isopentenyl phosphate in the cytosol. 5-diphosphomevalonate carboxylase (EC 4.1.1.33), no gene assigned.
- Phosphate + Isopentenyl phosphate <-> Isopentenyldiphosphate in the cytosol. Isopentenyl phosphate kinase, encoded by mmp1645.
- Isopentenyldiphosphate <-> DMAPP in the cytosol. Isopentenyl-diphosphate delta3-delta2-isomerase (EC 5.3.3.2), encoded by mmp0043.
- H+ + NADH + Glycerone-phosphate <-> NAD + Glycerol-3-phosphate in the cytosol. sn-Glycerol-3-phosphate:NAD+ 2-oxidoreductase (EC 1.1.1.8, 1.1.1.94, 1.1.1.261), encoded by mmp0225.

Subsystem: Isoprenoid Biosynthesis; Archaeal Lipids